Nucleotide Salvage Pathway in an organism or community that the file does not name
Subsystem of SRR9275155.asm1 (Gibbons-Lab/2021_microbiome_course_data), a genome-scale metabolic model of an organism or community that the file does not name. It holds 116 reactions and 65 genes.
The model file names no subsystems; reactions are grouped by the subsystem or pathway that their identifiers have in BiGG, VMH, KEGG or MetaCyc, so a group may be only a fragment of its pathway.

1. 3'-nucleotidase (CMP) (periplasm), EC 3.1.3.6
   3 CMP + H2O => Cytidine + Phosphate  (periplasm)
   Genes: k141_73_73

2. 3'-nucleotidase (AMP) (periplasm), EC 3.1.3.6
   3 AMP + H2O => Adenosine + Phosphate  (periplasm)
   Genes: k141_73_73

3. Adenylate kinase, EC 2.7.4.3
   AMP + ATP <=> 2 ADP  (cytosol)
   Genes: k141_150_11

4. Adentylate kinase (GTP), EC 2.7.4.10, 2.7.4.4
   AMP + GTP <=> ADP + GDP  (cytosol)
   Genes: k141_150_11

5. Adenylate cyclase, EC 4.6.1.1
   ATP => CAMP + Diphosphate  (cytosol)

6. 3',5'-cyclic-nucleotide phosphodiesterase, EC 3.1.4.17, 3.1.4.53
   CAMP + H2O => AMP + H+  (cytosol)
   Genes: k141_11_17

7. ADPribose diphosphatase, EC 3.6.1.13
   ADPribose + H2O => AMP + 2 H+ + Alpha-D-Ribose 5-phosphate  (cytosol)
   Genes: k141_169_18 or k141_17_54

8. AMP nucleosidase, EC 3.2.2.4
   AMP + H2O => Adenine + Alpha-D-Ribose 5-phosphate  (cytosol)
   Genes: k141_48_47

9. Adenine deaminase, EC 3.5.4.2
   Adenine + H2O + H+ => Hypoxanthine + Ammonium  (cytosol)
   Genes: k141_142_109

10. Hypoxanthine phosphoribosyltransferase (Hypoxanthine), EC 2.4.2.8
   Hypoxanthine + 5-Phospho-alpha-D-ribose 1-diphosphate => IMP + Diphosphate  (cytosol)
   Genes: k141_150_12

11. 5'-nucleotidase (IMP), EC 3.1.3.5, 3.1.3.99
   H2O + IMP => Inosine + Phosphate  (cytosol)
   Genes: k141_173_18 or k141_73_73

12. Purine-nucleoside phosphorylase (Inosine), EC 2.4.2.1, 2.4.2.15
   Inosine + Phosphate <=> Hypoxanthine + Alpha-D-Ribose 1-phosphate  (cytosol)
   Genes: k141_129_77 or k141_26_6

13. Purine-nucleoside phosphorylase (Deoxyinosine), EC 2.4.2.1, 2.4.2.4
   Deoxyinosine + Phosphate <=> 2-Deoxy-D-ribose 1-phosphate + Hypoxanthine  (cytosol)
   Genes: k141_129_77 or k141_26_6

14. Deoxyuridine phosphorylase, EC 2.4.2.1, 2.4.2.2, 2.4.2.3, 2.4.2.4
   Deoxyuridine + Phosphate <=> 2-Deoxy-D-ribose 1-phosphate + Uracil  (cytosol)
   Genes: k141_129_77 or k141_26_6

15. Purine-nucleoside phosphorylase (Deoxyadenosine), EC 2.4.2.1
   Deoxyadenosine + Phosphate <=> 2-Deoxy-D-ribose 1-phosphate + Adenine  (cytosol)
   Genes: k141_129_77 or k141_26_6

16. Purine-nucleoside phosphorylase (Deoxyguanosine), EC 2.4.2.1, 2.4.2.4
   Deoxyguanosine + Phosphate <=> 2-Deoxy-D-ribose 1-phosphate + Guanine  (cytosol)
   Genes: k141_129_77 or k141_26_6

17. Thymidine phosphorylase, EC 2.4.2.2, 2.4.2.4
   Phosphate + Thymidine <=> 2-Deoxy-D-ribose 1-phosphate + Thymine  (cytosol)
   Genes: k141_26_6

18. Guanine deaminase, EC 3.5.4.3
   Guanine + H2O + H+ => Ammonium + Xanthine  (cytosol)
   Genes: k141_73_62

19. Purine-nucleoside phosphorylase (Xanthosine), EC 2.4.2.-, 2.4.2.1
   Phosphate + Xanthosine <=> Alpha-D-Ribose 1-phosphate + Xanthine  (cytosol)
   Genes: k141_129_77 or k141_26_6

20. Purine-nucleoside phosphorylase (Adenosine), EC 2.4.2.1
   Adenosine + Phosphate <=> Adenine + Alpha-D-Ribose 1-phosphate  (cytosol)
   Genes: k141_129_77 or k141_26_6

21. Adenine phosphoribosyltransferase, EC 2.4.2.7, 2.4.2.8
   Adenine + 5-Phospho-alpha-D-ribose 1-diphosphate => AMP + Diphosphate  (cytosol)
   Genes: k141_143_28 or k141_150_12 or k141_176_22

22. Purine-nucleoside phosphorylase (Guanosine), EC 2.4.2.1, 2.4.2.15
   Guanosine + Phosphate <=> Guanine + Alpha-D-Ribose 1-phosphate  (cytosol)
   Genes: k141_129_77 or k141_26_6

23. Guanine phosphoribosyltransferase, EC 2.4.2.22, 2.4.2.7, 2.4.2.8
   Guanine + 5-Phospho-alpha-D-ribose 1-diphosphate => GMP + Diphosphate  (cytosol)
   Genes: k141_143_28 or k141_150_12 or k141_176_22

24. Guanylate kinase (GMP:ATP), EC 2.7.4.8
   ATP + GMP <=> ADP + GDP  (cytosol)
   Genes: k141_150_50

25. 5'-nucleotidase (GMP), EC 3.1.3.5
   GMP + H2O => Guanosine + Phosphate  (cytosol)
   Genes: k141_139_54 or k141_73_73

26. Xanthine phosphoribosyltransferase, EC 2.4.2.22, 2.4.2.8
   5-Phospho-alpha-D-ribose 1-diphosphate + Xanthine => Diphosphate + Xanthosine 5'-phosphate  (cytosol)
   Genes: k141_150_12 or k141_72_3

27. 5'-nucleotidase (XMP), EC 3.1.3.5
   H2O + Xanthosine 5'-phosphate => Phosphate + Xanthosine  (cytosol)
   Genes: k141_139_54 or k141_73_73

28. Dihydrouracil dehydrogenase (NAD), EC 1.3.1.1
   5,6-dihydrouracil + NAD+ <=> H+ + NADH + Uracil  (cytosol)
   Genes: k141_129_66

29. Uracil phosphoribosyltransferase, EC 2.4.2.9
   5-Phospho-alpha-D-ribose 1-diphosphate + Uracil => Diphosphate + UMP  (cytosol)
   Genes: k141_143_70

30. 5'-nucleotidase (UMP), EC 3.1.3.5
   H2O + UMP => Phosphate + Uridine  (cytosol)
   Genes: k141_139_54 or k141_73_73

31. Uridine kinase  ATPUridine, EC 2.7.1.213, 2.7.1.48
   ATP + Uridine => ADP + H+ + UMP  (cytosol)
   Genes: k141_118_33 or k141_123_6

32. UMP kinase, EC 2.7.4.14, 2.7.4.22, 2.7.4.4
   ATP + UMP <=> ADP + UDP  (cytosol)
   Genes: k141_139_4 or k141_169_14 or k141_73_54 or (k141_139_4 and k141_73_54)

33. Uridine kinase (GTP:Uridine), EC 2.7.1.48
   GTP + Uridine => GDP + H+ + UMP  (cytosol)
   Genes: k141_118_33 or k141_123_6

34. Ap4A synthetase, EC 2.7.7
   2 ATP + H+ => P1,P4-Bis(5'-adenosyl) tetraphosphate + Diphosphate  (cytosol)
   Genes: k141_154_58 or k141_163_27

35. Ap4A hydrolase, EC 3.6.1.41
   P1,P4-Bis(5'-adenosyl) tetraphosphate + H2O => 2 ADP + 2 H+  (cytosol)

36. ATP amine hydrolysis (spontaneous), EC 3.5.4.17, 3.5.4.18
   ATP + H2O + H+ => ITP + Ammonium  (cytosol)
   Genes: none (spontaneous)

37. Adentylate kinase (ITP)
   AMP + ITP <=> ADP + IDP  (cytosol)
   Genes: k141_150_11

38. Nucleoside-triphosphatase (ITP), EC 3.6.1.5
   H2O + ITP => H+ + IDP + Phosphate  (cytosol)
   Genes: k141_68_5

39. Nucleoside triphosphate pyrophosphorylase (itp), EC 3.6.1.-, 3.6.1.8, 3.6.1.9
   H2O + ITP => H+ + IMP + Diphosphate  (cytosol)
   Genes: k141_113_16 or k141_47_32

40. Cytosine deaminase, EC 3.5.4.1
   Cytosine + H2O + H+ => Ammonium + Uracil  (cytosol)
   Genes: k141_139_11

41. Cytidylate kinase (CMP), EC 2.7.4.14, 2.7.4.25
   ATP + CMP <=> ADP + CDP  (cytosol)
   Genes: k141_169_14 or k141_73_54

42. Nucleoside-diphosphate kinase (ATP:CDP), EC 2.7.4.6
   ATP + CDP <=> ADP + CTP  (cytosol)
   Genes: k141_107_13 or k141_150_11

43. Nucleoside-triphosphatase (CTP), EC 3.6.1.15, 3.6.1.5
   CTP + H2O => CDP + H+ + Phosphate  (cytosol)
   Genes: k141_68_5

44. Pyruvate kinase(4), EC 2.7.1.40
   CDP + H+ + Phosphoenolpyruvate => CTP + Pyruvate  (cytosol)
   Genes: k141_143_43

45. Nucleoside triphosphate pyrophosphorylase (ctp), EC 3.6.1.65, 3.6.1.8, 3.6.1.9
   CTP + H2O => CMP + H+ + Diphosphate  (cytosol)
   Genes: k141_113_16

46. Ribonucleoside triphosphate reductase  CTP, EC 1.17.4.2
   CTP + Reduced thioredoxin => DCTP + H2O + Oxidized thioredoxin  (cytosol)
   Genes: k141_139_16 or k141_150_40

47. DCTP deaminase, EC 3.5.4.13
   DCTP + H2O + H+ => DUTP + Ammonium  (cytosol)
   Genes: k141_12_43

48. DUTP diphosphatase, EC 3.6.1.-, 3.6.1.23, 3.6.1.9
   DUTP + H2O => DUMP + H+ + Diphosphate  (cytosol)
   Genes: k141_113_16 or k141_118_19

49. 5'-nucleotidase (dUMP), EC 3.1.3.5, 3.1.3.89
   DUMP + H2O => Deoxyuridine + Phosphate  (cytosol)
   Genes: k141_139_54 or k141_73_73

50. Deoxyuridine kinase (ATP:Deoxyuridine), EC 2.7.1.145, 2.7.1.21
   ATP + Deoxyuridine => ADP + DUMP + H+  (cytosol)
   Genes: k141_167_2

51. Thymidylate synthase, EC 2.1.1.45
   DUMP + 5,10-Methylenetetrahydrofolate => 7,8-Dihydrofolate + DTMP  (cytosol)
   Genes: k141_73_41

52. DTMP kinase, EC 2.7.4.12, 2.7.4.13, 2.7.4.9
   ATP + DTMP <=> ADP + DTDP  (cytosol)

53. Nucleoside-diphosphate kinase (ATP:dTDP), EC 2.7.4.6
   ATP + DTDP <=> ADP + DTTP  (cytosol)
   Genes: k141_107_13 or k141_150_11

54. Nucleoside triphosphate pyrophosphorylase (dttp), EC 3.6.1.19, 3.6.1.9
   DTTP + H2O => DTMP + H+ + Diphosphate  (cytosol)
   Genes: k141_113_16 or k141_44_6

55. 5'-nucleotidase (dTMP), EC 3.1.3.35, 3.1.3.5, 3.1.3.89
   DTMP + H2O => Phosphate + Thymidine  (cytosol)
   Genes: k141_139_54 or k141_73_73

56. Thymidine kinase (ATP:thymidine), EC 2.7.1.145, 2.7.1.21
   ATP + Thymidine => ADP + DTMP + H+  (cytosol)
   Genes: k141_167_2

57. Uridylate kinase (dUMP), EC 2.7.4.13, 2.7.4.4, 2.7.4.9
   ATP + DUMP <=> ADP + DUDP  (cytosol)
   Genes: k141_12_12 or k141_139_4 or k141_73_54

58. Nucleoside-diphosphate kinase (ATP:dUDP), EC 2.7.4.6
   ATP + DUDP <=> ADP + DUTP  (cytosol)
   Genes: k141_107_13 or k141_150_11

59. Nucleoside-diphosphate kinase (ATP:dCDP), EC 2.7.4.6
   ATP + DCDP <=> ADP + DCTP  (cytosol)
   Genes: k141_107_13 or k141_150_11

60. Nucleoside triphosphate pyrophosphorylase (dctp), EC 3.6.1.12, 3.6.1.65, 3.6.1.9
   DCTP + H2O => DCMP + H+ + Diphosphate  (cytosol)
   Genes: k141_113_16

61. Cytidylate kinase (dCMP), EC 2.7.4.13, 2.7.4.14, 2.7.4.25
   ATP + DCMP <=> ADP + DCDP  (cytosol)
   Genes: k141_73_54

62. 5'-nucleotidase (dCMP), EC 3.1.3.5, 3.1.3.89
   DCMP + H2O => Deoxycytidine + Phosphate  (cytosol)
   Genes: k141_139_54 or k141_73_73

63. Deoxycytidine deaminase, EC 3.5.4.5
   Deoxycytidine + H2O + H+ => Deoxyuridine + Ammonium  (cytosol)
   Genes: k141_12_43

64. Ribonucleoside-triphosphate reductase (CTP) (flavodoxin)
   CTP + Flavodoxin (reduced) - obsolete => DCTP + Flavodoxin (oxidized) - obsolete + H2O  (cytosol)
   Genes: k141_150_40 or (k141_150_40 and k141_35_11)

65. Ribonucleoside-diphosphate reductase (CDP), EC 1.17.4.1
   CDP + Reduced thioredoxin => DCDP + H2O + Oxidized thioredoxin  (cytosol)
   Genes: k141_123_17 or k141_139_16 or k141_166_15 or k141_177_5 or k141_84_49 or (k141_123_17 and k141_177_5) or (k141_139_16 and k141_177_5) or (k141_166_15 and k141_177_5) or (k141_177_5 and k141_177_6)

66. Ribonucleoside-diphosphate reductase (CDP) (glutaredoxin)
   CDP + Glutaredoxin (reduced) => DCDP + Glutaredoxin (oxidized) + H2O  (cytosol)
   Genes: k141_177_5

67. Diguanylate cyclase
   2 GTP => Cyclic diguanosine monophosphate + 2 Diphosphate  (cytosol)
   Genes: k141_150_27 or k141_166_11 or k141_171_126 or k141_50_32

68. GTP diphosphohydrolase, EC 3.6.1.5
   GTP + 2 H2O => GMP + 2 H+ + 2 Phosphate  (cytosol)
   Genes: k141_73_78

69. GTP amine hydrolysis (spontaneous)
   GTP + H2O + H+ => Ammonium + XTP  (cytosol)
   Genes: none (spontaneous)

70. Nucleoside triphosphate pyrophosphorylase (xtp), EC 3.6.1.-, 3.6.1.66
   H2O + XTP => H+ + Diphosphate + Xanthosine 5'-phosphate  (cytosol)
   Genes: k141_113_16 or k141_47_32

71. Guanylate cyclase, EC 4.6.1.1, 4.6.1.2
   GTP => 3',5'-Cyclic GMP + Diphosphate  (cytosol)
   Genes: k141_179_21 or k141_84_73

72. 3',5'-cyclic-nucleotide phosphodiesterase, EC 3.1.4.17, 3.1.4.35
   3',5'-Cyclic GMP + H2O => GMP + H+  (cytosol)
   Genes: k141_11_17

73. Linear diguanylate phosphodiesterase
   5-Phosphoguanylyl(3->5)guanosine + H2O => 2 GMP + H+  (cytosol)

74. Nucleoside-diphosphate kinase (ATP:GDP), EC 2.7.4.6
   ATP + GDP <=> ADP + GTP  (cytosol)
   Genes: k141_107_13 or k141_150_11

75. Nucleoside-diphosphate kinase (ATP:UDP), EC 2.7.4.6
   ATP + UDP <=> ADP + UTP  (cytosol)
   Genes: k141_107_13 or k141_150_11

76. Nucleoside triphosphate pyrophosphorylase (utp), EC 3.6.1.8, 3.6.1.9
   H2O + UTP => H+ + Diphosphate + UMP  (cytosol)
   Genes: k141_113_16 or k141_44_6

77. Ribonucleoside triphosphate reductase  UTP, EC 1.17.4.2
   Reduced thioredoxin + UTP => DUTP + H2O + Oxidized thioredoxin  (cytosol)
   Genes: k141_139_16 or k141_150_40

78. Ribonucleoside-triphosphate reductase (UTP) (flavodoxin)
   Flavodoxin (reduced) - obsolete + UTP => DUTP + Flavodoxin (oxidized) - obsolete + H2O  (cytosol)
   Genes: k141_150_40 or (k141_150_40 and k141_35_11)

79. Nicotinate-nucleotide adenylyltransferase, EC 2.7.7.1, 2.7.7.18
   ATP + H+ + Nicotinate D-ribonucleotide <=> Deamino-NAD+ + Diphosphate  (cytosol)
   Genes: k141_150_52

80. 5'-nucleotidase (CMP), EC 3.1.3.5, 3.1.3.91
   CMP + H2O => Cytidine + Phosphate  (cytosol)
   Genes: k141_139_54 or k141_73_73

81. Cytidine deaminase, EC 3.5.4.5
   Cytidine + H2O + H+ => Ammonium + Uridine  (cytosol)
   Genes: k141_154_106

82. ATP:cytidine 5'-phosphotransferase, EC 2.7.1.213, 2.7.1.48
   ATP + Cytidine => ADP + CMP + H+  (cytosol)
   Genes: k141_118_33 or k141_123_6

83. Cytidine kinase (GTP), EC 2.7.1.213, 2.7.1.48
   Cytidine + GTP => CMP + GDP + H+  (cytosol)
   Genes: k141_118_33 or k141_123_6

84. 5'-nucleotidase (AMP), EC 3.1.3.5
   AMP + H2O => Adenosine + Phosphate  (cytosol)
   Genes: k141_139_54 or k141_173_18 or k141_73_73

85. Adenosine deaminase, EC 3.5.4.4
   Adenosine + H2O + H+ => Inosine + Ammonium  (cytosol)
   Genes: k141_139_11

86. Adenosine kinase, EC 2.7.1.20, 2.7.1.74
   Adenosine + ATP => ADP + AMP + H+  (cytosol)
   Genes: k141_150_11 or k141_22_2

87. Nucleoside-triphosphatase (GTP), EC 3.6.1.15, 3.6.1.5, 3.6.5.1, 3.6.5.2, 3.6.5.3, 3.6.5.4, 3.6.5.5, 3.6.5.6
   GTP + H2O => GDP + H+ + Phosphate  (cytosol)
   Genes: k141_112_2 or k141_122_83 or k141_162_31 or k141_167_15 or k141_68_5 or k141_73_57 or (k141_162_31 and k141_162_43 and k141_47_32 and k141_84_65)

88. Nucleoside triphosphate pyrophosphorylase (gtp), EC 3.6.1.-, 3.6.1.8, 3.6.1.9
   GTP + H2O => GMP + H+ + Diphosphate  (cytosol)
   Genes: k141_113_16 or k141_16_59 or (k141_177_5 and k141_177_6)

89. Nucleoside triphosphate pyrophosphorylase (atp), EC 3.6.1.8, 3.6.1.9
   ATP + H2O => AMP + H+ + Diphosphate  (cytosol)
   Genes: k141_113_16

90. Nucleoside triphosphate tripolyhydrolase
   GTP + H2O => Guanosine + Inorganic triphosphate  (cytosol)
   Genes: k141_118_18

91. Pyruvate kinase(2), EC 2.7.1.40
   H+ + Phosphoenolpyruvate + UDP => Pyruvate + UTP  (cytosol)
   Genes: k141_143_43

92. Pyruvate kinase(3), EC 2.7.1.40
   GDP + H+ + Phosphoenolpyruvate => GTP + Pyruvate  (cytosol)
   Genes: k141_143_43

93. Ribonucleoside-diphosphate reductase (ADP), EC 1.17.4.1
   ADP + Reduced thioredoxin => DADP + H2O + Oxidized thioredoxin  (cytosol)
   Genes: k141_123_17 or k141_139_16 or k141_166_15 or k141_177_5 or k141_84_49 or (k141_123_17 and k141_177_5) or (k141_139_16 and k141_177_5) or (k141_166_15 and k141_177_5) or (k141_177_5 and k141_177_6)

94. Deoxyadenylate kinase, EC 2.7.4.11, 2.7.4.13, 2.7.4.3
   ATP + DAMP <=> ADP + DADP  (cytosol)
   Genes: k141_150_11

95. Nucleoside-diphosphate kinase (ATP:dADP), EC 2.7.4.6
   ATP + DADP <=> ADP + DATP  (cytosol)
   Genes: k141_107_13 or k141_150_11

96. DATP amine hydrolysis (spontaneous)
   DATP + H2O + H+ => DITP(4-) + Ammonium  (cytosol)
   Genes: none (spontaneous)

97. Nucleoside-triphosphatase (dITP)
   DITP(4-) + H2O => DIDP; 2'-deoxyinosine-5'-diphosphate(3-) + H+ + Phosphate  (cytosol)
   Genes: k141_47_32

98. Nucleoside triphosphate pyrophosphorylase (ditp), EC 3.6.1.-, 3.6.1.66
   DITP(4-) + H2O => DIMP C10H12N4O7P + H+ + Diphosphate  (cytosol)
   Genes: k141_113_16 or k141_47_32

99. 5'-nucleotidase (dIMP)
   DIMP C10H12N4O7P + H2O => Deoxyinosine + Phosphate  (cytosol)
   Genes: k141_73_73

100. Nucleoside triphosphate pyrophosphorylase (datp), EC 3.6.1.19, 3.6.1.9
   DATP + H2O => DAMP + H+ + Diphosphate  (cytosol)
   Genes: k141_113_16

101. 5'-nucleotidase (dAMP), EC 3.1.3.5, 3.1.3.89
   DAMP + H2O => Deoxyadenosine + Phosphate  (cytosol)
   Genes: k141_139_54 or k141_73_73

102. Deoxyadenosine deaminase, EC 3.5.4.4
   Deoxyadenosine + H2O + H+ => Deoxyinosine + Ammonium  (cytosol)
   Genes: k141_139_11

103. Ribonucleoside-diphosphate reductase (ADP) (glutaredoxin)
   ADP + Glutaredoxin (reduced) => DADP + Glutaredoxin (oxidized) + H2O  (cytosol)
   Genes: k141_177_5

104. Ribonucleoside-diphosphate reductase (GDP), EC 1.17.4.1
   GDP + Reduced thioredoxin => DGDP + H2O + Oxidized thioredoxin  (cytosol)
   Genes: k141_123_17 or k141_139_16 or k141_166_15 or k141_177_5 or k141_84_49 or (k141_123_17 and k141_177_5) or (k141_139_16 and k141_177_5) or (k141_166_15 and k141_177_5) or (k141_177_5 and k141_177_6)

105. Deoxyguanylate kinase (dGMP:ATP), EC 2.7.4.12, 2.7.4.13, 2.7.4.8
   ATP + DGMP <=> ADP + DGDP  (cytosol)
   Genes: k141_150_50

106. Nucleoside-diphosphate kinase (ATP:dGDP), EC 2.7.4.6
   ATP + DGDP <=> ADP + DGTP  (cytosol)
   Genes: k141_107_13 or k141_150_11

107. Nucleoside triphosphate pyrophosphorylase (dgtp), EC 3.6.1.-, 3.6.1.19, 3.6.1.9
   DGTP + H2O => DGMP + H+ + Diphosphate  (cytosol)
   Genes: k141_113_16 or k141_16_59

108. 5'-nucleotidase (dGMP), EC 3.1.3.5, 3.1.3.89
   DGMP + H2O => Deoxyguanosine + Phosphate  (cytosol)
   Genes: k141_139_54 or k141_73_73

109. Nucleoside triphosphate tripolyhydrolase, EC 3.1.5.1
   DGTP + H2O => Deoxyguanosine + Inorganic triphosphate  (cytosol)
   Genes: k141_118_18

110. Ribonucleoside-diphosphate reductase (GDP) (glutaredoxin)
   GDP + Glutaredoxin (reduced) => DGDP + Glutaredoxin (oxidized) + H2O  (cytosol)
   Genes: k141_177_5

111. Ribonucleoside-diphosphate reductase (UDP), EC 1.17.4.1
   Reduced thioredoxin + UDP => DUDP + H2O + Oxidized thioredoxin  (cytosol)
   Genes: k141_123_17 or k141_139_16 or k141_166_15 or k141_177_5 or k141_84_49 or (k141_123_17 and k141_177_5) or (k141_139_16 and k141_177_5) or (k141_166_15 and k141_177_5) or (k141_177_5 and k141_177_6)

112. Ribonucleoside-diphosphate reductase (UDP) (glutaredoxin)
   Glutaredoxin (reduced) + UDP => DUDP + Glutaredoxin (oxidized) + H2O  (cytosol)
   Genes: k141_177_5

113. Ribonucleoside triphosphate reductase  ATP, EC 1.17.4.2
   ATP + Reduced thioredoxin => DATP + H2O + Oxidized thioredoxin  (cytosol)
   Genes: k141_139_16 or k141_150_40

114. Ribonucleoside-triphosphate reductase (ATP) (flavodoxin)
   ATP + Flavodoxin (reduced) - obsolete => DATP + Flavodoxin (oxidized) - obsolete + H2O  (cytosol)
   Genes: k141_150_40 or (k141_150_40 and k141_35_11)

115. Ribonucleoside triphosphate reductase  GTP, EC 1.17.4.2
   GTP + Reduced thioredoxin => DGTP + H2O + Oxidized thioredoxin  (cytosol)
   Genes: k141_139_16 or k141_150_40

116. Ribonucleoside-triphosphate reductase (GTP) (flavodoxin)
   Flavodoxin (reduced) - obsolete + GTP => DGTP + Flavodoxin (oxidized) - obsolete + H2O  (cytosol)
   Genes: k141_150_40 or (k141_150_40 and k141_35_11)